Pathway: Pantothenate and CoA biosynthesis - Pseudomonas sp. Stari2
KEGG pathway psdt00770
Organism: Pseudomonas sp. Stari2 (Prokaryotes > Bacteria > other Gammaproteobacteria > Pseudomonas)
The steps and any description are KEGG's general ones. This genome's genes are matched to them by orthology.
Only part of this genome's gene assignments is listed here.
Class: Metabolism > Metabolism of cofactors and vitamins

## Pyrimidine degradation, uracil => beta-alanine, thymine => 3-aminoisobutanoate (module M00046, complete in this genome)
Step 1: Uracil <=> 5,6-Dihydrouracil. 5,6-Dihydrouracil + NAD+ <=> Uracil + NADH + H+ (R00977, EC 1.3.1.1). Catalysed by dihydropyrimidine dehydrogenase (NAD+) subunit PreT: NH234_18505; dihydropyrimidine dehydrogenase (NAD+) subunit PreA: preA (NH234_18510).
Step 2: 5,6-Dihydrouracil => 3-Ureidopropionate. 5,6-Dihydrouracil + H2O <=> 3-Ureidopropionate (R02269, EC 3.5.2.2). Catalysed by dihydropyrimidinase: hydA (NH234_18500).
Step 3: 3-Ureidopropionate => beta-Alanine. 3-Ureidopropionate + H2O <=> beta-Alanine + CO2 + Ammonia (R00905, EC 3.5.1.6). Catalysed by beta-ureidopropionase / N-carbamoyl-L-amino-acid hydrolase: NH234_18490, NH234_20655.
Step 4: New starting compound: Thymine => (R)-5,6-Dihydrothymine. (R)-5,6-Dihydrothymine + NAD+ <=> Thymine + NADH + H+ (R11026, EC 1.3.1.1). Catalysed by dihydropyrimidine dehydrogenase (NAD+) subunit PreT: NH234_18505; dihydropyrimidine dehydrogenase (NAD+) subunit PreA: preA.
Step 5: (R)-5,6-Dihydrothymine => (R)-3-Ureidoisobutyrate. (R)-5,6-Dihydrothymine + H2O <=> (R)-3-Ureidoisobutyrate (R03055, EC 3.5.2.2). Catalysed by dihydropyrimidinase: hydA.
Step 6: (R)-3-Ureidoisobutyrate => (R)-3-Amino-2-methylpropanoate. (R)-3-Ureidoisobutyrate + H2O <=> (R)-3-Amino-2-methylpropanoate + CO2 + Ammonia (R04666, EC 3.5.1.6). Catalysed by beta-ureidopropionase / N-carbamoyl-L-amino-acid hydrolase: NH234_18490, NH234_20655.

## Pantothenate biosynthesis, valine/L-aspartate => pantothenate (module M00119, partly present)
Step 1: L-Valine <=> 3-Methyl-2-oxobutanoic acid. L-Valine + 2-Oxoglutarate <=> 3-Methyl-2-oxobutanoic acid + L-Glutamate (R01214, EC 2.6.1.42). Catalysed by branched-chain amino acid aminotransferase: NH234_18600.
Step 2: 3-Methyl-2-oxobutanoic acid => 2-Dehydropantoate. 5,10-Methylenetetrahydrofolate + 3-Methyl-2-oxobutanoic acid + H2O <=> Tetrahydrofolate + 2-Dehydropantoate (R01226, EC 2.1.2.11). Catalysed by 3-methyl-2-oxobutanoate hydroxymethyltransferase: panB (NH234_25400).
Step 3: 2-Dehydropantoate <=> (R)-Pantoate. Reaction R02472.
Step 4: New starting compound: L-Aspartate => beta-Alanine. Reaction R00489.
Step 5: (R)-Pantoate + beta-Alanine => Pantothenate. ATP + (R)-Pantoate + beta-Alanine <=> AMP + Diphosphate + Pantothenate (R02473, EC 6.3.2.1). Catalysed by pantoate--beta-alanine ligase: panC (NH234_25405).

## Further reactions
* Pantetheine 4'-phosphate <=> Dephospho-CoA. ATP + Pantetheine 4'-phosphate <=> Diphosphate + Dephospho-CoA (R03035, EC 2.7.7.3). Catalysed by pantetheine-phosphate adenylyltransferase: coaD (NH234_28145).
* Dephospho-CoA => CoA. ATP + Dephospho-CoA <=> ADP + CoA (R00130, EC 2.7.1.24). Catalysed by dephospho-CoA kinase: coaE (NH234_25465).
* 3-Aminopropanal => beta-Alanine. 3-Aminopropanal + NAD+ + H2O <=> beta-Alanine + NADH + H+ (R00904, EC 1.2.1.3). Catalysed by aldehyde dehydrogenase (NAD+): NH234_13235, NH234_15045.
* Pantetheine 4'-phosphate <=> Dephospho-CoA. Dephospho-CoA + H2O <=> Pantetheine 4'-phosphate + AMP (R03036, EC 3.6.1.9). Catalysed by nucleoside triphosphate diphosphatase: mazG (NH234_22330).
* CoA + Apo-[acyl-carrier protein] => Acyl-carrier protein + Adenosine 3',5'-bisphosphate. CoA + Apo-[acyl-carrier protein] <=> Adenosine 3',5'-bisphosphate + Acyl-carrier protein (R01625, EC 2.7.8.7). Catalysed by enterobactin synthetase component D / holo-[acyl-carrier protein] synthase: NH234_22455.
* Pyruvate => (S)-2-Acetolactate. (S)-2-Acetolactate + CO2 <=> 2 Pyruvate (R00226, EC 2.2.1.6). Catalysed by acetolactate synthase I/II/III large subunit: NH234_23575, NH234_25285; acetolactate synthase I/III small subunit: ilvN (NH234_25280).
* (S)-2-Acetolactate => (R)-2,3-Dihydroxy-3-methylbutanoate. (R)-2,3-Dihydroxy-3-methylbutanoate + NADP+ <=> (S)-2-Acetolactate + NADPH + H+ (R04439, EC 1.1.1.86). Catalysed by ketol-acid reductoisomerase: ilvC (NH234_25275).
* (R)-2,3-Dihydroxy-3-methylbutanoate => 3-Methyl-2-oxobutanoic acid. (R)-2,3-Dihydroxy-3-methylbutanoate <=> 3-Methyl-2-oxobutanoic acid + H2O (R04441, EC 4.2.1.9). Catalysed by dihydroxy-acid dehydratase: ilvD (NH234_28195).

## Modules complete in this genome
* Valine/isoleucine biosynthesis, pyruvate => valine / 2-oxobutanoate => isoleucine (M00019)
* Pyrimidine degradation, uracil => beta-alanine, thymine => 3-aminoisobutanoate (M00046)
* Coenzyme A biosynthesis, pantothenate => CoA (M00120)
